# Lipopolysaccharide biosynthesis - Colwellia sp. PAMC 20917
KEGG pathway coz00540
Organism: Colwellia sp. PAMC 20917 (Prokaryotes > Bacteria > other Gammaproteobacteria > Colwellia)
Derived from the reference map by orthology, which does not show that the pathway is active here.
Class: Metabolism > Glycan biosynthesis and metabolism

[KDO2-lipid A biosynthesis, Raetz pathway, LpxL-LpxM type (module M00060, partly present)]
1) UDP-N-acetyl-alpha-D-glucosamine => UDP-3-O-(3-hydroxytetradecanoyl)-N-acetylglucosamine. (3R)-3-Hydroxytetradecanoyl-[acyl-carrier protein] + UDP-N-acetyl-alpha-D-glucosamine <=> Acyl-carrier protein + UDP-3-O-(3-hydroxytetradecanoyl)-N-acetylglucosamine (R04567, EC 2.3.1.129). Catalysed by UDP-N-acetylglucosamine acyltransferase: A3Q34_03270.
2) UDP-3-O-(3-hydroxytetradecanoyl)-N-acetylglucosamine => UDP-3-O-(3-hydroxytetradecanoyl)-D-glucosamine. UDP-3-O-(3-hydroxytetradecanoyl)-N-acetylglucosamine + H2O <=> UDP-3-O-(3-hydroxytetradecanoyl)-D-glucosamine + Acetate (R04587, EC 3.5.1.108). Catalysed by UDP-3-O-[3-hydroxymyristoyl] N-acetylglucosamine deacetylase: lpxC (A3Q34_07330).
3) UDP-3-O-(3-hydroxytetradecanoyl)-D-glucosamine => UDP-2,3-bis(3-hydroxytetradecanoyl)glucosamine. UDP-3-O-(3-hydroxytetradecanoyl)-D-glucosamine + (3R)-3-Hydroxytetradecanoyl-[acyl-carrier protein] <=> UDP-2,3-bis(3-hydroxytetradecanoyl)glucosamine + Acyl-carrier protein (R04550, EC 2.3.1.191). Catalysed by UDP-3-O-[3-hydroxymyristoyl] glucosamine N-acyltransferase: A3Q34_03280.
4) UDP-2,3-bis(3-hydroxytetradecanoyl)glucosamine => Lipid X. UDP-2,3-bis(3-hydroxytetradecanoyl)glucosamine + H2O <=> UMP + Lipid X (R04549, EC 3.6.1.54). Catalysed by UDP-2,3-diacylglucosamine hydrolase: A3Q34_04520.
5) UDP-2,3-bis(3-hydroxytetradecanoyl)glucosamine + Lipid X => Lipid A disaccharide. UDP-2,3-bis(3-hydroxytetradecanoyl)glucosamine + Lipid X <=> UDP + Lipid A disaccharide (R04606, EC 2.4.1.182). Catalysed by lipid-A-disaccharide synthase: lpxB (A3Q34_03265).
6) Lipid A disaccharide => 2,3,2'3'-Tetrakis(3-hydroxytetradecanoyl)-D-glucosaminyl-1,6-beta-D-glucosamine 1,4'-bisphosphate. ATP + Lipid A disaccharide <=> ADP + 2,3,2'3'-Tetrakis(3-hydroxytetradecanoyl)-D-glucosaminyl-1,6-beta-D-glucosamine 1,4'-bisphosphate (R04657, EC 2.7.1.130). Catalysed by tetraacyldisaccharide 4'-kinase: A3Q34_14815.
7) 2,3,2'3'-Tetrakis(3-hydroxytetradecanoyl)-D-glucosaminyl-1,6-beta-D-glucosamine 1,4'-bisphosphate => 3-Deoxy-D-manno-octulosonyl-lipid IV(A). 2,3,2'3'-Tetrakis(3-hydroxytetradecanoyl)-D-glucosaminyl-1,6-beta-D-glucosamine 1,4'-bisphosphate + CMP-3-deoxy-D-manno-octulosonate <=> 3-Deoxy-D-manno-octulosonyl-lipid IV(A) + CMP (R04658, EC 2.4.99.12). Catalysed by 3-deoxy-D-manno-octulosonic-acid transferase: A3Q34_11005.
8) 3-Deoxy-D-manno-octulosonyl-lipid IV(A) => KDO2-lipid IVA. 3-Deoxy-D-manno-octulosonyl-lipid IV(A) + CMP-3-deoxy-D-manno-octulosonate <=> KDO2-lipid IVA + CMP (R05074, EC 2.4.99.13). Catalysed by 3-deoxy-D-manno-octulosonic-acid transferase: A3Q34_11005.
9) KDO2-lipid IVA => Lauroyl-KDO2-lipid IV(A). Dodecanoyl-[acyl-carrier protein] + KDO2-lipid IVA <=> Lauroyl-KDO2-lipid IV(A) + Acyl-carrier protein (R05146, EC 2.3.1.241). Catalysed by Kdo2-lipid IVA lauroyltransferase/acyltransferase: A3Q34_14095.
10) Lauroyl-KDO2-lipid IV(A) => KDO2-lipid A. Reaction R05075. No gene is listed for this step.

[Further reactions]
  1-Dephospho-KDO2-lipid A => 1-PEtN-KDO2-lipid A. Phosphatidylethanolamine + 1-Dephospho-KDO2-lipid A <=> Diacylglycerol + 1-PEtN-KDO2-lipid A (R12202, EC 2.7.8.43). Catalysed by lipid A ethanolaminephosphotransferase: A3Q34_16000.
  3-Deoxy-D-manno-octulosonyl-lipid IV(A) => 4-O-Phospho-alpha-Kdo-(2->6)-lipid IVA. 3-Deoxy-D-manno-octulosonyl-lipid IV(A) + ATP <=> 4-O-Phospho-alpha-Kdo-(2->6)-lipid IVA + ADP (R09767, EC 2.7.1.166). Catalysed by 3-deoxy-D-manno-octulosonic acid kinase: A3Q34_11035.
  KDO2-lipid A => KDO2-lipid A 1-(2-aminoethyl diphosphate). Phosphatidylethanolamine + KDO2-lipid A <=> Diacylglycerol + KDO2-lipid A 1-(2-aminoethyl diphosphate) (R11555, EC 2.7.8.43). Catalysed by lipid A ethanolaminephosphotransferase: A3Q34_16000.
  KDO2-lipid A 1-(2-aminoethyl diphosphate) => KDO2-lipid A 1,4'-bis(2-aminoethyl diphosphate). Phosphatidylethanolamine + KDO2-lipid A 1-(2-aminoethyl diphosphate) <=> Diacylglycerol + KDO2-lipid A 1,4'-bis(2-aminoethyl diphosphate) (R11557, EC 2.7.8.43). Catalysed by lipid A ethanolaminephosphotransferase: A3Q34_16000.
  Octadecanoyl-[acyl-carrier protein] + H. pylori KDO2-lipid IVA <=> Stearoyl-KDO2-lipid IVA + Acyl-carrier protein (R12193, EC 2.3.1.-). Catalysed by Kdo2-lipid IVA lauroyltransferase/acyltransferase: A3Q34_14095.
  3-Deoxy-D-manno-octulosonyl-lipid IV(A) + CMP-3-deoxy-D-manno-octulosonate <=> Di[3-deoxy-D-manno-octulosonyl]-lipid IV(A) + CMP (R06285, EC 2.4.99.13). Catalysed by 3-deoxy-D-manno-octulosonic-acid transferase: A3Q34_11005.
